One subsystem of ecoli_k12_genome (kshitijtandon/fisabio-gapseq-workshop), a genome-scale metabolic model of an organism or community that the file does not name: 71 reactions and 14 genes.

reaction | equation | compartment | EC | gene rule | PMID
L-Leucine:2-oxoglutarate aminotransferase | 2-Oxoglutarate + L-Leucine <-> L-Glutamate + 4MOP | cytosol | 2.6.1.42 | YP_026247.1 | -
L-Valine:2-oxoglutarate aminotransferase | 2-Oxoglutarate + L-Valine <-> L-Glutamate + 3-Methyl-2-oxobutanoate | cytosol | 2.6.1.42 | YP_026247.1 | -
L-Isoleucine:2-oxoglutarate aminotransferase | 2-Oxoglutarate + L-Isoleucine <-> L-Glutamate + 3MOP | cytosol | 2.6.1.42 | YP_026247.1 | -
(S)-3-methyl-2-oxopentanoate:NAD+ 2-oxidoreductase (CoA-methylbutanoylating) | NAD + CoA + 3MOP -> CO2 + NADH + 2-Methylbutyryl-CoA | cytosol | 1.2.1.25 | NP_415255.1 | -
3-methyl-2-oxobutanoate:NAD+ oxidoreductase (CoA-mehtylpropanoylating) | NAD + CoA + 3-Methyl-2-oxobutanoate -> CO2 + NADH + Isobutyryl-CoA | cytosol | 1.2.1.25 | NP_415255.1 | -
4-methyl-2-oxopentanoate:NAD+ oxidoreductase (CoA-mehtylpropanoylating) | NAD + CoA + 4MOP -> CO2 + NADH + Isovaleryl-CoA | cytosol | 1.2.1.25 | NP_415255.1 | -
Dodecanoyl-[acyl-carrier protein]:malonyl-CoA C-acyltransferase(decarboxylating, oxoacyl- and enoyl-reducing) | H+ + NADH + (2E)-Dodecenoyl-[acp] -> NAD + Dodecanoyl-ACP | cytosol | 1.3.1.9 | NP_414579.4 or NP_415804.1 or NP_416216.5 or NP_416319.1 | -
dodecanoyl-[acyl-carrier-protein]:malonyl-[acyl-carrier-protein] C-acyltransferase (decarboxylating) | H+ + Dodecanoyl-ACP + Malonyl-acyl-carrierprotein- -> CO2 + 3-oxotetradecanoyl-acp + ACP | cytosol | 2.3.1.180 | NP_414579.4 or NP_415609.1 or NP_415613.1 or NP_416216.5 or NP_416319.1 or NP_416826.1 | -
(3R)-3-Hydroxytetradecanoyl-[acyl-carrier-protein]:NADP+ oxidoreductase | NADP + HMA <-> H+ + NADPH + 3-oxotetradecanoyl-acp | cytosol | 1.1.1.100 | NP_414579.4 or NP_415611.1 or NP_416216.5 or NP_416319.1 | -
Dodecanoyl-[acyl-carrier-protein] hydrolase | H2O + Dodecanoyl-ACP -> H+ + ACP + ddca | cytosol | 3.1.2.14 | NP_415027.1 or NP_417926.1 | -
(3R)-3-Hydroxybutanoyl-[acyl-carrier-protein] hydro-lyase | (R)-3-Hydroxybutanoyl-[acyl-carrier protein] -> H2O + But-2-enoyl-[acyl-carrier protein] | cytosol | 4.2.1.59, 4.2.1.58, 4.2.1.60, 4.2.1.61 | NP_414722.1 or NP_415474.1 | -
Butyryl-[acyl-carrier protein]:malonyl-CoA C-acyltransferase(decarboxylating, oxoacyl- and enoyl-reducing) | H+ + NADH + But-2-enoyl-[acyl-carrier protein] -> NAD + Butyryl-ACP | cytosol | 1.3.1.9 | NP_414579.4 or NP_415804.1 or NP_416216.5 or NP_416319.1 | -
butyryl-[acyl-carrier protein]:malonyl-[acyl-carrier-protein] C-acyltransferase (decarboxylating) | H+ + Butyryl-ACP + Malonyl-acyl-carrierprotein- -> CO2 + 3-Oxohexanoyl-[acp] + ACP | cytosol | 2.3.1.180 | NP_414579.4 or NP_415609.1 or NP_415613.1 or NP_416216.5 or NP_416319.1 or NP_416826.1 | -
(3R)-3-Hydroxyhexanoyl-[acyl-carrier-protein]:NADP+ oxidoreductase | NADP + D-3-Hydroxyhexanoyl-[acp] <-> H+ + NADPH + 3-Oxohexanoyl-[acp] | cytosol | 1.1.1.100 | NP_414579.4 or NP_415611.1 or NP_416216.5 or NP_416319.1 | -
Butyryl-[acyl-carrier protein]:malonyl-CoA C-acyltransferase(decarboxylating, oxoacyl- and enoyl-reducing and thioester-hydrolysing) | H+ + NADPH + But-2-enoyl-[acyl-carrier protein] -> NADP + Butyryl-ACP | cytosol | 1.3.1.39, 1.3.1.10 | NP_415804.1 | -
3-hydroxyacyl-[acyl-carrier-protein] dehydratase (n-C4:0) | (R)-3-Hydroxyacyl-[acyl-carrier protein] <-> H2O + But-2-enoyl-[acyl-carrier protein] | cytosol | 4.2.1.59, 4.2.1.58, 4.2.1.60, 4.2.1.61 | NP_414722.1 or NP_415474.1 | -
(3R)-3-Hydroxybutanoyl-[acyl-carrier-protein] hydro-lyase | D-3-Hydroxyhexanoyl-[acp] <-> H2O + (2E)-Hexenoyl-[acp] | cytosol | 4.2.1.59, 4.2.1.58, 4.2.1.60, 4.2.1.61 | NP_414579.4 or NP_414722.1 or NP_415474.1 or NP_416216.5 or NP_416319.1 | -
Hexanoyl-[acyl-carrier protein]:malonyl-CoA C-acyltransferase(decarboxylating, oxoacyl- and enoyl-reducing) | H+ + NADH + (2E)-Hexenoyl-[acp] -> NAD + Hexanoyl-ACP | cytosol | 1.3.1.9 | NP_414579.4 or NP_415804.1 or NP_416216.5 or NP_416319.1 | -
hexanoyl-[acyl-carrier protein]:malonyl-[acyl-carrier-protein] C-acyltransferase (decarboxylating) | H+ + Hexanoyl-ACP + Malonyl-acyl-carrierprotein- -> CO2 + 3-oxooctanoyl-acp + ACP | cytosol | 2.3.1.180 | NP_414579.4 or NP_415609.1 or NP_415613.1 or NP_416216.5 or NP_416319.1 or NP_416826.1 | -
(3R)-3-Hydroxyoctanoyl-[acyl-carrier-protein]:NADP+ oxidoreductase | NADP + (R)-3-Hydroxyoctanoyl-[acyl-carrier protein] <-> H+ + NADPH + 3-oxooctanoyl-acp | cytosol | 1.1.1.100 | NP_414579.4 or NP_415611.1 or NP_416216.5 or NP_416319.1 | -
Hexanoyl-[acyl-carrier protein]:oxoacyl- and enoyl-reducing and thioester-hydrolysing) | H+ + NADPH + (2E)-Hexenoyl-[acp] -> NADP + Hexanoyl-ACP | cytosol | 2.3.1.86, 2.3.1.85 | NP_414579.4 or NP_415804.1 or NP_416216.5 or NP_416319.1 | -
(3R)-3-Hydroxypalmitoyl-[acyl-carrier-protein] hydro-lyase | R-3-hydroxypalmitoyl-acyl-carrierprotein- <-> H2O + (2E)-Hexadecenoyl-[acp] | cytosol | 4.2.1.59, 4.2.1.58, 4.2.1.60, 4.2.1.61 | NP_414579.4 or NP_414722.1 or NP_415474.1 or NP_416216.5 or NP_416319.1 | -
Hexadecanoyl-[acyl-carrier protein]:malonyl-CoA C-acyltransferase(decarboxylating, oxoacyl- and enoyl-reducing) | H+ + NADH + (2E)-Hexadecenoyl-[acp] -> NAD + hexadecanoyl-acp | cytosol | 1.3.1.9 | NP_414579.4 or NP_415804.1 or NP_416216.5 or NP_416319.1 | -
Hexadecanoyl-[acyl-carrier protein:malonyl-CoA C-acyltransferase(decarboxylating, oxoacyl- and enoyl-reducing and thioester-hydrolysing) | H+ + NADPH + (2E)-Hexadecenoyl-[acp] -> NADP + hexadecanoyl-acp | cytosol | 2.3.1.86, 2.3.1.85 | NP_414579.4 or NP_415804.1 or NP_416216.5 or NP_416319.1 | -
trans hexadecenoyl-[acp] reductase | H+ + NADH + (2E)-Hexadecenoyl-[acp] -> NAD + Palmitoyl-ACP | cytosol | 1.3.1.9 | NP_415804.1 | -
trans hexadecenoyl-[acp] reductase (NADPH, B-specific) | H+ + NADPH + (2E)-Hexadecenoyl-[acp] <-> NADP + Palmitoyl-ACP | cytosol | 1.3.1.39, 1.3.1.10 | NP_415804.1 | -
(3R)-3-Hydroxybutanoyl-[acyl-carrier-protein] hydro-lyase | (R)-3-Hydroxyoctanoyl-[acyl-carrier protein] -> H2O + (2E)-Octenoyl-[acp] | cytosol | 4.2.1.59, 4.2.1.58, 4.2.1.60, 4.2.1.61 | NP_414579.4 or NP_414722.1 or NP_415474.1 or NP_416216.5 or NP_416319.1 | -
Octanoyl-[acyl-carrier protein]:malonyl-CoA C-acyltransferase(decarboxylating, oxoacyl- and enoyl-reducing) | H+ + NADH + (2E)-Octenoyl-[acp] -> NAD + Octanoyl-ACP | cytosol | 1.3.1.9 | NP_414579.4 or NP_415804.1 or NP_416216.5 or NP_416319.1 | -
Octanoyl-[acyl-carrier protein]:malonyl-[acyl-carrier-protein] C-acyltransferase (decarboxylating) | H+ + Octanoyl-ACP + Malonyl-acyl-carrierprotein- -> CO2 + 3-oxodecanoyl-acp + ACP | cytosol | 2.3.1.180 | NP_414579.4 or NP_415609.1 or NP_415613.1 or NP_416216.5 or NP_416319.1 or NP_416826.1 | -
(3R)-3-Hydroxydecanoyl-[acyl-carrier-protein]:NADP+ oxidoreductase | H+ + NADPH + 3-oxodecanoyl-acp -> NADP + (R)-3-Hydroxydecanoyl-[acyl-carrier protein] | cytosol | 1.1.1.100 | NP_414579.4 or NP_415611.1 or NP_416216.5 or NP_416319.1 | -
(3R)-3-Hydroxybutanoyl-[acyl-carrier-protein] hydro-lyase | (R)-3-Hydroxydecanoyl-[acyl-carrier protein] <-> H2O + (2E)-Decenoyl-[acp] | cytosol | 4.2.1.59, 4.2.1.58, 4.2.1.60, 4.2.1.61 | NP_414579.4 or NP_414722.1 or NP_415474.1 or NP_416216.5 or NP_416319.1 | -
Decanoyl-[acyl-carrier protein]:malonyl-CoA C-acyltransferase(decarboxylating, oxoacyl- and enoyl-reducing) | H+ + NADH + (2E)-Decenoyl-[acp] -> NAD + Decanoyl-ACP | cytosol | 1.3.1.9 | NP_414579.4 or NP_415804.1 or NP_416216.5 or NP_416319.1 | -
Decanoyl-[acyl-carrier protein]:malonyl-[acyl-carrier-protein] C-acyltransferase (decarboxylating) | H+ + Decanoyl-ACP + Malonyl-acyl-carrierprotein- -> CO2 + 3-oxododecanoyl-acp + ACP | cytosol | 2.3.1.180 | NP_414579.4 or NP_415609.1 or NP_415613.1 or NP_416216.5 or NP_416319.1 or NP_416826.1 | -
(3R)-3-Hydroxydodecanoyl-[acyl-carrier-protein]:NADP+ oxidoreductase | NADP + D-3-Hydroxydodecanoyl-[acp] <-> H+ + NADPH + 3-oxododecanoyl-acp | cytosol | 1.1.1.100 | NP_414579.4 or NP_415611.1 or NP_416216.5 or NP_416319.1 | -
fatty-acyl-ACP hydrolase | H2O + Decanoyl-ACP -> H+ + ACP + Decanoate | cytosol | 3.1.2.14 | NP_415027.1 | -
Decanoyl-[acyl-carrier protein]:malonyl-CoA C-acyltransferase(decarboxylating, oxoacyl- and enoyl-reducing and thioester-hydrolysing) | H+ + NADPH + (2E)-Decenoyl-[acp] -> NADP + Decanoyl-ACP | cytosol | 2.3.1.86, 2.3.1.85 | NP_414579.4 or NP_415804.1 or NP_416216.5 or NP_416319.1 | -
fatty-acyl-ACP hydrolase | H2O + Octanoyl-ACP -> H+ + ACP + octanoate | cytosol | 3.1.2.14 | NP_415027.1 | -
Octanoyl-[acyl-carrier protein]:malonyl-CoA C-acyltransferase(decarboxylating, oxoacyl- and enoyl-reducing and thioester-hydrolysing) | H+ + NADPH + (2E)-Octenoyl-[acp] -> NADP + Octanoyl-ACP | cytosol | 2.3.1.86, 2.3.1.85 | NP_414579.4 or NP_415804.1 or NP_416216.5 or NP_416319.1 | -
(3R)-3-Hydroxypalmitoyl-[acyl-carrier-protein] hydro-lyase | HMA <-> H2O + (2E)-Tetradecenoyl-[acp] | cytosol | 4.2.1.59, 4.2.1.58, 4.2.1.60, 4.2.1.61 | NP_414579.4 or NP_414722.1 or NP_415474.1 or NP_416216.5 or NP_416319.1 | -
Tetradecanoyl-[acyl-carrier protein]:malonyl-CoA C-acyltransferase(decarboxylating, oxoacyl- and enoyl-reducing) | H+ + NADH + (2E)-Tetradecenoyl-[acp] -> NAD + Myristoyl-ACP | cytosol | 1.3.1.9 | NP_414579.4 or NP_415804.1 or NP_416216.5 or NP_416319.1 | -
Tetradecanoyl-[acyl-carrier protein]:malonyl-[acyl-carrier-protein] C-acyltransferase (decarboxylating) | H+ + Myristoyl-ACP + Malonyl-acyl-carrierprotein- -> CO2 + 3-oxohexadecanoyl-acp + ACP | cytosol | 2.3.1.180 | NP_414579.4 or NP_415609.1 or NP_415613.1 or NP_416216.5 or NP_416319.1 or NP_416826.1 | -
(3R)-3-Hydroxypalmitoyl-[acyl-carrier-protein]:NADP+ oxidoreductase | NADP + R-3-hydroxypalmitoyl-acyl-carrierprotein- <-> H+ + NADPH + 3-oxohexadecanoyl-acp | cytosol | 1.1.1.100 | NP_414579.4 or NP_415611.1 or NP_416216.5 or NP_416319.1 | -
fatty-acyl-ACP hydrolase | H2O + Myristoyl-ACP -> H+ + ACP + Myristic acid | cytosol | 3.1.2.14 | NP_415027.1 | -
Tetradecanoyl-[acyl-carrier protein]:malonyl-CoA C-acyltransferase(decarboxylating, oxoacyl- and enoyl-reducing and thioester-hydrolysing) | H+ + NADPH + (2E)-Tetradecenoyl-[acp] -> NADP + Myristoyl-ACP | cytosol | 2.3.1.86, 2.3.1.85 | NP_414579.4 or NP_415804.1 or NP_416216.5 or NP_416319.1 | -
(3R)-3-Hydroxybutanoyl-[acyl-carrier protein]:NADP+ oxidoreductase | NADP + (R)-3-Hydroxybutanoyl-[acyl-carrier protein] <-> H+ + NADPH + Acetoacetyl-ACP | cytosol | 1.1.1.100 | NP_414579.4 or NP_415611.1 or NP_416216.5 or NP_416319.1 | -
Acyl-[acyl-carrier-protein]:malonyl-[acyl-carrier-protein] C-acyltransferase (decarboxylating) | H+ + Malonyl-acyl-carrierprotein- + Acetyl-ACP -> CO2 + Acetoacetyl-ACP + ACP | cytosol | 2.3.1.180 | NP_414579.4 or NP_415609.1 or NP_415613.1 or NP_416216.5 or NP_416319.1 or NP_416826.1 | -
Dodecanoyl-[acyl-carrier protein]: malonyl-CoA C-acyltransferase(decarboxylating, oxoacyl- and enoyl-reducing and thioester-hydrolysing) | H+ + NADPH + (2E)-Dodecenoyl-[acp] -> NADP + Dodecanoyl-ACP | cytosol | 2.3.1.86, 2.3.1.85 | NP_414579.4 or NP_415804.1 or NP_416216.5 or NP_416319.1 | -
acyl-[acyl-carrier-protein]:NAD+ oxidoreductase | H+ + NADH + trans-2,3-Dehydroacyl-[acyl-carrier protein] -> NAD + Acyl-[acyl-carrier protein] | cytosol | 1.3.1.9 | NP_415804.1 | -
Acyl-[acyl-carrier protein]:NADP+ oxidoreductase (A-specific) | H+ + NADPH + trans-2,3-Dehydroacyl-[acyl-carrier protein] -> NADP + Acyl-[acyl-carrier protein] | cytosol | 1.3.1.39, 1.3.1.10 | NP_415804.1 | -
(3R)-3-Hydroxypalmitoyl-[acyl-carrier protein] hydro-lyase | R-3-hydroxypalmitoyl-acyl-carrierprotein- <-> H2O + 2-Hexadecenoyl-[acyl-carrier protein] | cytosol | 4.2.1.59, 4.2.1.58, 4.2.1.60, 4.2.1.61 | NP_414722.1 or NP_415474.1 | -
rxn07579 | H+ + NADH + (2E)-Octadecenoyl-[acp] -> NAD + Stearoyl-[acyl-carrier protein] | cytosol | 1.3.1.9 | NP_415804.1 | -
RXN-9548 | H2O + Stearoyl-[acyl-carrier protein] -> H+ + ACP + ocdca | cytosol | 3.1.2.14 | NP_415027.1 | -
3-oxoacyl-[acyl-carrier-protein] reductase (n-C12:1) | H+ + NADPH + 3-oxo-cis-dodec-5-enoyl-[acyl-carrier protein] <-> NADP + (R)-3-hydroxy-cis-dodec-5-enoyl-[acyl-carrier protein] | cytosol | 1.1.1.100 | NP_415611.1 | -
3-hydroxyacyl-[acyl-carrier-protein] dehydratase (n-C12:1) | (R)-3-hydroxy-cis-dodec-5-enoyl-[acyl-carrier protein] -> H2O + trans-3-cis-5-dodecenoyl-[acyl-carrier protein] | cytosol | 4.2.1.59, 4.2.1.58, 4.2.1.60, 4.2.1.61 | NP_414722.1 or NP_415474.1 | -
enoyl-[acyl-carrier-protein] reductase (NADH) (n-C12:1) | H+ + NADH + trans-3-cis-5-dodecenoyl-[acyl-carrier protein] <-> NAD + cis-dodec-5-enoyl-[acyl-carrier protein] | cytosol | 1.3.1.9 | NP_415804.1 | -
enoyl-[acyl-carrier-protein] reductase (NADPH) (n-C12:1) | H+ + NADPH + trans-3-cis-5-dodecenoyl-[acyl-carrier protein] <-> NADP + cis-dodec-5-enoyl-[acyl-carrier protein] | cytosol | 1.3.1.39, 1.3.1.10 | NP_415804.1 | -
3-oxoacyl-[acyl-carrier-protein] reductase (n-C14:1) | H+ + NADPH + 3-oxo-cis-myristol-7-eoyl-[acyl-carrier protein] <-> NADP + (R)-3-hydroxy-cis-myristol-7-eoyl-[acyl-carrier protein] | cytosol | 1.1.1.100 | NP_415611.1 | -
3-hydroxyacyl-[acyl-carrier-protein] dehydratase (n-C14:1) | (R)-3-hydroxy-cis-myristol-7-eoyl-[acyl-carrier protein] -> H2O + trans-3-cis-7-myristoleoyl-[acyl-carrier protein] | cytosol | 4.2.1.59, 4.2.1.58, 4.2.1.60, 4.2.1.61 | NP_414722.1 or NP_415474.1 | -
enoyl-[acyl-carrier-protein] reductase (NADH) (n-C14:1) | H+ + NADH + trans-3-cis-7-myristoleoyl-[acyl-carrier protein] <-> NAD + Tetradecenoyl-ACP | cytosol | 1.3.1.9 | NP_415804.1 | -
enoyl-[acyl-carrier-protein] reductase (NADPH) (n-C14:1) | H+ + NADPH + trans-3-cis-7-myristoleoyl-[acyl-carrier protein] <-> NADP + Tetradecenoyl-ACP | cytosol | 1.3.1.39, 1.3.1.10 | NP_415804.1 | -
3-oxoacyl-[acyl-carrier-protein] reductase (n-C16:1) | H+ + NADPH + 3-oxo-cis-palm-9-eoyl-[acyl-carrier protein] <-> NADP + (R)-3-hydroxy-cis-palm-9-eoyl-[acyl-carrier protein] | cytosol | 1.1.1.100 | NP_415611.1 | -
3-hydroxyacyl-[acyl-carrier-protein] dehydratase (n-C16:1) | (R)-3-hydroxy-cis-palm-9-eoyl-[acyl-carrier protein] -> H2O + trans-3-cis-9-palmitoleoyl-[acyl-carrier protein] | cytosol | 4.2.1.59, 4.2.1.58, 4.2.1.60, 4.2.1.61 | NP_414722.1 or NP_415474.1 | -
enoyl-[acyl-carrier-protein] reductase (NADH) (n-C16:1) | H+ + NADH + trans-3-cis-9-palmitoleoyl-[acyl-carrier protein] <-> NAD + Hexadecenoyl-ACP | cytosol | 1.3.1.9 | NP_415804.1 | -
enoyl-[acyl-carrier-protein] reductase (NADPH) (n-C16:1) | H+ + NADPH + trans-3-cis-9-palmitoleoyl-[acyl-carrier protein] <-> NADP + Hexadecenoyl-ACP | cytosol | 1.3.1.39, 1.3.1.10 | NP_415804.1 | -
3-oxoacyl-[acyl-carrier-protein] reductase (n-C18:0) | H+ + NADPH + 3-Oxooctadecanoyl-[acyl-carrier protein] <-> NADP + R-3-Hydroxyoctadecanoyl-acyl-carrierprotein- | cytosol | 1.1.1.100 | NP_415611.1 | -
3-hydroxyacyl-[acyl-carrier-protein] dehydratase (n-C18:0) | R-3-Hydroxyoctadecanoyl-acyl-carrierprotein- -> H2O + trans-octadec-2-enoyl-[acyl-carrier protein] | cytosol | 4.2.1.59, 4.2.1.58, 4.2.1.60, 4.2.1.61 | NP_414722.1 or NP_415474.1 | -
3-oxoacyl-[acyl-carrier-protein] reductase (n-C18:1) | H+ + NADPH + 3-oxo-cis-vacc-11-enoyl-[acyl-carrier protein] <-> NADP + (R)-3-hydroxy-cis-vacc-11-enoyl-[acyl-carrier protein] | cytosol | 1.1.1.100 | NP_415611.1 | -
3-hydroxyacyl-[acyl-carrier-protein] dehydratase (n-C18:1) | (R)-3-hydroxy-cis-vacc-11-enoyl-[acyl-carrier protein] -> H2O + trans-3-cis-11-vacceoyl-[acyl-carrier protein] | cytosol | 4.2.1.59, 4.2.1.58, 4.2.1.60, 4.2.1.61 | NP_414722.1 or NP_415474.1 | -
enoyl-[acyl-carrier-protein] reductase (NADH) (n-C18:1) | H+ + NADH + trans-3-cis-11-vacceoyl-[acyl-carrier protein] <-> NAD + Octadecenoyl-ACP | cytosol | 1.3.1.9 | NP_415804.1 | -
enoyl-[acyl-carrier-protein] reductase (NADPH) (n-C18:1) | H+ + NADPH + trans-3-cis-11-vacceoyl-[acyl-carrier protein] <-> NADP + Octadecenoyl-ACP | cytosol | 1.3.1.39, 1.3.1.10 | NP_415804.1 | -
fatty-acyl-ACP hydrolase | H2O + Octadecanoyl-ACP -> H+ + ACP + ocdca | cytosol | 3.1.2.14 | NP_415027.1 | -

Subsystem: odd iso-branched-chain fatty acid biosynthesis